# Chloroalkane and chloroalkene degradation - Listeria monocytogenes N53-1 (serotype 1/2a)
KEGG pathway lmob00625
Organism: Listeria monocytogenes N53-1 (serotype 1/2a) (Prokaryotes > Bacteria > Bacilli > Listeria)
Derived from the reference map by orthology, which does not show that the pathway is active here.
Class: Metabolism > Xenobiotics biodegradation and metabolism

## Reactions
- trans-3-Chloro-2-propene-1-ol => trans-3-Chloroallyl aldehyde. trans-3-Chloro-2-propene-1-ol + NAD+ <=> trans-3-Chloroallyl aldehyde + NADH + H+ (R05233, EC 1.1.1.1). Catalysed by acetaldehyde dehydrogenase / alcohol dehydrogenase: BN419_1925.
- cis-3-Chloro-2-propene-1-ol => cis-3-Chloroallyl aldehyde. cis-3-Chloro-2-propene-1-ol + NAD+ <=> cis-3-Chloroallyl aldehyde + NADH + H+ (R05234, EC 1.1.1.1). Catalysed by acetaldehyde dehydrogenase / alcohol dehydrogenase: BN419_1925.
